One subsystem of Lactobacillus delbrueckii subsp. lactis CRL581 (Tjmoutinho/Lactobacillus), a genome-scale metabolic model of Lactobacillus delbrueckii subsp. lactis CRL581: 6 reactions.
The model file names no subsystems; reactions are grouped by the subsystem or pathway that their identifiers have in BiGG, VMH, KEGG or MetaCyc, so a group may be only a fragment of its pathway.

- S-Adenosyl-L-methionine + 2-Octaprenyl-6-methoxy-1,4-benzoquinone => S-Adenosyl-homocysteine + H+ + 2-Octaprenyl-3-methyl-6-methoxy-1,4-benzoquinone in the cytosol. rxn03397_c (EC 2.1.1.201), no gene assigned.
- NADPH + O2 + H+ + 2-Octaprenyl-3-methyl-6-methoxy-1,4-benzoquinone => H2O + NADP + 2-Octaprenyl-3-methyl-5-hydroxy-6-methoxy-1,4-benzoquinone in the cytosol. 2-Octaprenyl-3-methyl-6-methoxy-1,4-benzoquinone ,NADPH2:oxygen oxidoreductase (EC 1.14.13.-), no gene assigned.
- S-Adenosyl-L-methionine + 2-Octaprenyl-3-methyl-5-hydroxy-6-methoxy-1,4-benzoquinone => S-Adenosyl-homocysteine + H+ + Ubiquinone-8 in the cytosol. 3-demethylubiquinone-9 3-o-methyltransferase (EC 2.1.1.64), no gene assigned.
- S-Adenosyl-L-methionine + 2-Octaprenyl-6-hydroxyphenol => S-Adenosyl-homocysteine + H+ + 2-Octaprenyl-6-methoxyphenol in the cytosol. S-adenosyl-L-methionine:3-(all-trans-octaprenyl)benzene-1,2-diol 2-O-methyltransferase (EC 2.1.1.222), no gene assigned.
- 4-Hydroxybenzoate + Farnesylfarnesylgeraniol => PPi + H+ + 3-Octaprenyl-4-hydroxybenzoate in the cytosol. all-trans-octaprenyl-diphosphate:4-hydroxybenzoate 3-octaprenyltransferase (EC 2.5.1.-, 2.5.1.39), no gene assigned.
- H+ + 3-Octaprenyl-4-hydroxybenzoate => CO2 + 2-Octaprenylphenol in the cytosol. 3-octaprenyl-4-hydroxybenzoate carboxy-lyase (EC 4.1.1.-), no gene assigned.

Subsystem: Ubiquinone and other terpenoid-quinone biosynthesis